1305849.3 (emmamglass/PATHGENN): Monoterpenoid biosynthesis
Organism: Enterococcus faecium Aus0085
4 reactions and 1 gene.
The model file names no subsystems; reactions are grouped by the subsystem or pathway that their identifiers have in BiGG, VMH, KEGG or MetaCyc, so a group may be only a fragment of its pathway.

- O2 + Limonene + NADPH + H+ => (-)-trans-Carveol + H2O + NADP in the cytosol. (-)-Limonene,NADPH:oxygen oxidoreductase (6-hydroxylating) (EC 1.14.13.48), encoded by ag:AAC25032.
- NADP + (-)-trans-Carveol <=> Carvol + NADPH + H+ in the cytosol. Carveol Dehydrogenase (EC 1.1.1.243), encoded by ag:AAC25032.
- NADPH + O2 + H+ + Limonene => Perillyl alcohol + H2O + NADP in the cytosol. (-)-Limonene,NADPH:oxygen oxidoreductase (7-hydroxylating) (EC 1.14.13.49), encoded by ag:AAC25032.
- H2O + Geranyldiphosphate <=> Fenchyl alcohol + PPi + H+ in the cytosol. Geranyl-Diphosphate Diphosphate-Lyase [Cyclizing, (-)-Endo-Fenchol-Forming] (EC 4.2.3.10), no gene assigned.